170187.11 (emmamglass/PATHGENN): Xylene degradation
Organism: Streptococcus pneumoniae TIGR4
3 reactions and 2 genes.
The model file names no subsystems; reactions are grouped by the subsystem or pathway that their identifiers have in BiGG, VMH, KEGG or MetaCyc, so a group may be only a fragment of its pathway.
Gene identifiers with a prefix, such as spn:SP_1017, appear to be sequence matches in KEGG and can belong to other species.

1. 2-Hydroxy-5-Methyl-Cis,Cis-Muconate 2-Oxo-5-Methyl-Cis-Muconate Isomerase (rxn03690_c), EC 5.3.2.-
   2-Hydroxy-5-methyl-cis,cis-muconate ⇌ 2-Oxo-5-methyl-cis-muconate  (cytosol)
   Genes: spn:SP_1017

2. 4-Methylcatechol:oxygen 2,3-oxidoreductase(decyclizing) (rxn03607_c), EC 1.13.11.2
   4-Methylcatechol + O2 → 2-Hydroxy-5-methyl-cis,cis-muconic semialdehyde + H+  (cytosol)
   Genes: spn:SP_0073

3. 3-Methylcatechol:oxygen 2,3-oxidoreductase(decyclizing) (rxn02861_c), EC 1.13.11.2
   3-Methylcatechol + O2 → 2-Hydroxy-6-oxo-hept-2,4-dienoate + H+  (cytosol)
   Genes: spn:SP_0073

Genes: spn:SP_1017, spn:SP_0073